SRR9274607.asm1 (Gibbons-Lab/2021_microbiome_course_data): Redox Metabolism
Organism: an organism or community that the file does not name
7 reactions and 8 genes.
The model file names no subsystems; reactions are grouped by the subsystem or pathway that their identifiers have in BiGG, VMH, KEGG or MetaCyc, so a group may be only a fragment of its pathway.

1. Aldehyde dehydrogenase  formaldehyde  NAD, EC 1.2.1.46
   Formaldehyde + H2O + NAD+ => Formate + 2 H+ + NADH  (cytosol)
   Genes: k141_168_19 or k141_1970_1 or k141_594_5
   Rhea 16425, 16426; KEGG R00604; MetaNetX MNXR95732

2. CYTBD2
   2 H+ [cytosol] + Menaquinol 8 [cytosol] + 0.5 O2 [cytosol] => H2O [cytosol] + 2 H+ [extracellular space] + Menaquinone 8 [cytosol]
   Genes: k141_1253_12
   MetaNetX MNXR97032

3. MYCTR
   2 Mycothiol (reduced) + NADP+ <=> H+ + Mycothiol (oxidized - dimer) + NADPH  (cytosol)
   Genes: k141_1150_3
   MetaNetX MNXR101792

4. MYCTR2
   Oxidized glutathione + 2 Mycothiol (reduced) => 2 Reduced glutathione + Mycothiol (oxidized - dimer)  (cytosol)
   Genes: k141_1150_3
   MetaNetX MNXR101793

5. Nitronate Monooxygenase
   Ethanolamine + Reduced FMN + O2 => Acetaldehyde + FMN C17H19N4O9P + Nitrite + 6 H+  (cytosol)
   Genes: k141_615_29

6. CMCBTFL
   Carboxymycobactin T (R=8 carbon, final carbon is carboxyl group) [cytosol] + Iron (Fe3+) [extracellular space] => Iron(III) chelated carboxymycobactin T (R=8 carbon, final carbon is carboxyl group) [cytosol]
   Genes: k141_752_184 and k141_752_185
   MetaNetX MNXR96798

7. CMCBTFU
   Iron(III) chelated carboxymycobactin T (R=8 carbon, final carbon is carboxyl group) => Carboxymycobactin T (R=8 carbon, final carbon is carboxyl group) + Iron (Fe3+) + H+  (cytosol)
   Genes: k141_752_184 and k141_752_185
   MetaNetX MNXR96799